One subsystem of AGORA2 Staphylococcus aureus subsp aureus VRS4, a genome-scale metabolic model of Staphylococcus aureus subsp aureus VRS4, version 2.01: 3 reactions and 1 gene.

1. salicylate,NADH:oxygen oxidoreductase, EC 1.14.13.1
   4-Hydroxymethylsalicylate + 2 H+ + NADH + O2 => 4-Hydroxymethylcatechol + CO2 + H2O + NAD+  (cytosol)
   Genes: MQG_RS16615

2. salicylate,NADH:oxygen oxidoreductase, EC 1.14.13.1
   2 H+ + m-Cresotic acid + NADH + O2 => 4-Methylcatechol + CO2 + H2O + NAD+  (cytosol)
   Genes: MQG_RS16615

3. salicylate,NADH:oxygen oxidoreductase, EC 1.14.13.1
   3-Methylsalicylate + 2 H+ + NADH + O2 => 3-Methylcatechol + CO2 + H2O + NAD+  (cytosol)
   Genes: MQG_RS16615

Subsystem: Naphthalene degradation